# Cardiolipin Biosynthesis CL(18:4(6Z,9Z,12Z,15Z)/20:5(5Z,8Z,11Z,14Z,17Z)/22:5(4Z,7Z,10Z,13Z,16Z)/18:2(9Z,12Z)) (SMP0660976)

Organism: Rattus norvegicus
Category: Metabolite Pathway / Metabolic

## Summary
Cardiolipin (CL) is an important component of the inner mitochondrial membrane where it constitutes about 20% of the total lipid composition. It is essential for the optimal function of numerous enzymes that are involved in mitochondrial energy metabolism (Wikipedia). Cardiolipin biosynthesis occurs mainly in the mitochondria, but there also exists an alternative synthesis route for CDP-diacylglycerol that takes place in the endoplasmic reticulum. This second route may supplement this pathway. All membrane-localized enzymes are coloured dark green in the image. First, dihydroxyacetone phosphate (or glycerone phosphate) from glycolysis is used by the cytosolic enzyme glycerol-3-phosphate dehydrogenase [NAD(+)] to synthesize sn-glycerol 3-phosphate. Second, the mitochondrial outer membrane enzyme glycerol-3-phosphate acyltransferase esterifies an acyl-group to the sn-1 position of sn-glycerol 3-phosphate to form 1-acyl-sn-glycerol 3-phosphate (lysophosphatidic acid or LPA). Third, the enzyme 1-acyl-sn-glycerol-3-phosphate acyltransferase converts LPA into phosphatidic acid (PA or 1,2-diacyl-sn-glycerol 3-phosphate) by esterifying an acyl-group to the sn-2 position of the glycerol backbone. PA is then transferred to the inner mitochondrial membrane to continue cardiolipin synthesis. Fourth, magnesium-dependent phosphatidate cytidylyltransferase catalyzes the conversion of PA into CDP-diacylglycerol. Fifth, CDP-diacylglycerol--glycerol-3-phosphate 3-phosphatidyltransferase synthesizes phosphatidylglycerophosphate (PGP). Sixth, phosphatidylglycerophosphatase and protein-tyrosine phosphatase dephosphorylates PGP to form phosphatidylglycerol (PG). Last, cardiolipin synthase catalyzes the synthesis of cardiolipin by transferring a phosphatidyl group from a second CDP-diacylglycerol to PG. It requires a divalent metal cation cofactor.

## References
PMID 15057822, PMID 22673903, PMID 15489334, PMID 15632090